Mada106 (Talon-Jost/SynCom): phenylacetate degradation I (aerobic)
Organism: an organism or community that the file does not name
42 reactions and 4 genes.

reaction | equation | compartment | EC | gene rule | PMID
Succinyl-CoA:acetyl-CoA C-acyltransferase | CoA + 3-Oxoadipyl-CoA → Acetyl-CoA + Succinyl-CoA | cytosol | 2.3.1.9, 2.3.1.16 | gnl_DSMZ_unitig_0_quiver_consensus_1456255_1457514 or gnl_DSMZ_unitig_0_quiver_consensus_2229361_2230407 | -
(S)-3-Hydroxybutanoyl-CoA:NAD+ oxidoreductase | NAD + (S)-3-Hydroxybutyryl-CoA ⇌ H+ + NADH + Acetoacetyl-CoA | cytosol | 1.1.1.35 | gnl_DSMZ_unitig_0_quiver_consensus_41105_43258 | -
3-Hydroxypropionyl-CoA hydro-lyase | 3-Hydroxypropanoyl-CoA ⇌ H2O + Acrylyl-CoA | cytosol | 4.2.1.17 | gnl_DSMZ_unitig_0_quiver_consensus_41105_43258 or gnl_DSMZ_unitig_0_quiver_consensus_695741_694884 | -
3-Hydroxyisopentyl-CoA hydro-lyase | 3-Hydroxyisovaleryl-CoA ⇌ H2O + H+ + Dimethylacryloyl-CoA | cytosol | 4.2.1.17 | gnl_DSMZ_unitig_0_quiver_consensus_41105_43258 | -
(S)-3-Hydroxydodecanoyl-CoA hydro-lyase | (S)-3-Hydroxydodecanoyl-CoA ⇌ H2O + (2E)-Dodecenoyl-CoA | cytosol | 4.2.1.17 | gnl_DSMZ_unitig_0_quiver_consensus_41105_43258 | -
(2S,3S)-3-Hydroxy-2-methylbutanoyl-CoA hydro-liase | 2-methyl-3-hydroxy-butyryl-CoA ⇌ H2O + Tiglyl-CoA | cytosol | 4.2.1.17 | gnl_DSMZ_unitig_0_quiver_consensus_41105_43258 | -
Enoyl-CoA-hydratase-1 | H2O + H+ + Tiglyl-CoA ⇌ 3-Hydroxy-2-methyl-butyryl-CoA | cytosol | 4.2.1.17 | gnl_DSMZ_unitig_0_quiver_consensus_41105_43258 | -
(S)-3-Hydroxyisobutyryl-CoA hydro-lyase | H2O + Methacrylyl-CoA ⇌ (S)-3-Hydroxyisobutyryl-CoA | cytosol | 4.2.1.17 | gnl_DSMZ_unitig_0_quiver_consensus_41105_43258 | -
(S)-3-Hydroxyhexadecanoyl-CoA:NAD+ oxidoreductase | NAD + (S)-3-Hydroxyhexadecanoyl-CoA ⇌ H+ + NADH + 3-Oxopalmitoyl-CoA | cytosol | 1.1.1.35 | gnl_DSMZ_unitig_0_quiver_consensus_41105_43258 | -
(S)-3-Hydroxyhexadecanoyl-CoA hydro-lyase | (S)-3-Hydroxyhexadecanoyl-CoA ⇌ H2O + (2E)-Hexadecenoyl-CoA | cytosol | 4.2.1.17 | gnl_DSMZ_unitig_0_quiver_consensus_41105_43258 | -
(S)-3-Hydroxydodecanoyl-CoA:NAD+ oxidoreductase | NAD + (S)-3-Hydroxydodecanoyl-CoA ⇌ H+ + NADH + 3-Oxododecanoyl-CoA | cytosol | 1.1.1.35 | gnl_DSMZ_unitig_0_quiver_consensus_41105_43258 | -
(S)-Hydroxydecanoyl-CoA:NAD+ oxidoreductase | NAD + (S)-Hydroxydecanoyl-CoA ⇌ H+ + NADH + 3-Oxodecanoyl-CoA | cytosol | 1.1.1.35 | gnl_DSMZ_unitig_0_quiver_consensus_41105_43258 | -
(S)-Hydroxydecanoyl-CoA hydro-lyase | (S)-Hydroxydecanoyl-CoA ⇌ H2O + (2E)-Decenoyl-CoA | cytosol | 4.2.1.17 | gnl_DSMZ_unitig_0_quiver_consensus_41105_43258 | -
(S)-Hydroxyoctanoyl-CoA:NAD+ oxidoreductase | NAD + (S)-Hydroxyoctanoyl-CoA ⇌ H+ + NADH + 3-Oxooctanoyl-CoA | cytosol | 1.1.1.35 | gnl_DSMZ_unitig_0_quiver_consensus_41105_43258 | -
(S)-Hydroxyoctanoyl-CoA hydro-lyase | (S)-Hydroxyoctanoyl-CoA ⇌ H2O + (2E)-Octenoyl-CoA | cytosol | 4.2.1.17 | gnl_DSMZ_unitig_0_quiver_consensus_41105_43258 | -
(S)-Hydroxyhexanoyl-CoA:NAD+ oxidoreductase | NAD + (S)-Hydroxyhexanoyl-CoA ⇌ H+ + NADH + 3-Oxohexanoyl-CoA | cytosol | 1.1.1.35 | gnl_DSMZ_unitig_0_quiver_consensus_41105_43258 | -
(S)-Hydroxyhexanoyl-CoA hydro-lyase | (S)-Hydroxyhexanoyl-CoA ⇌ H2O + (2E)-Hexenoyl-CoA | cytosol | 4.2.1.17 | gnl_DSMZ_unitig_0_quiver_consensus_41105_43258 | -
3alpha,7alpha,24-trihydroxy-5beta-cholestanoyl-CoA:NAD+ oxidoreductase | NAD + 3alpha,7alpha,24-Trihydroxy-5beta-cholestanoyl-CoA ⇌ H+ + NADH + 3alpha,7alpha-Dihydroxy-5beta-24-oxocholestanoyl-CoA | cytosol | 1.1.1.35 | gnl_DSMZ_unitig_0_quiver_consensus_41105_43258 | -
3alpha,7alpha,12alpha,24-tetrahydroxy-5beta-cholestanoyl-CoA:NAD+ oxidoreductase | NAD + 3alpha,7alpha,12alpha,24-Tetrahydroxy-5beta-cholestanoyl-CoA ⇌ H+ + NADH + 3alpha,7alpha,12alpha-Trihydroxy-5beta-24-oxocholestanoyl-CoA | cytosol | 1.1.1.35 | gnl_DSMZ_unitig_0_quiver_consensus_41105_43258 | -
3alpha,7alpha,12alpha,24-tetrahydroxy-5beta-cholestanoyl-CoA:NAD+ oxidoreductase | NAD + (24R,25R)-3alpha,7alpha,12alpha,24-Tetrahydroxy-5beta-cholestan-26- oyl-CoA ⇌ H+ + NADH + 3alpha,7alpha,12alpha-Trihydroxy-5beta-24-oxocholestanoyl-CoA | cytosol | 1.1.1.35 | gnl_DSMZ_unitig_0_quiver_consensus_41105_43258 | -
(3S)-3-Hydroxyacyl-CoA:NAD+ oxidoreductase | NAD + (Hydroxymethylphenyl)succinyl-CoA ⇌ H+ + NADH + Benzoylsuccinyl-CoA | cytosol | 1.1.1.35 | gnl_DSMZ_unitig_0_quiver_consensus_41105_43258 | -
cis-2-Methyl-5-isopropylhexa-2,5-dienoyl-CoA hydro-lyase | H2O + cis-2-Methyl-5-isopropylhexa-2,5-dienoyl-CoA ⇌ 3-Hydroxy-2,6-dimethyl-5-methylene-heptanoyl-CoA | cytosol | 4.2.1.17 | gnl_DSMZ_unitig_0_quiver_consensus_41105_43258 | -
trans-2-Methyl-5-isopropylhexa-2,5-dienoyl-CoA hydro-lyase | H2O + trans-2-Methyl-5-isopropylhexa-2,5-dienoyl-CoA ⇌ 3-Hydroxy-2,6-dimethyl-5-methylene-heptanoyl-CoA | cytosol | 4.2.1.17 | gnl_DSMZ_unitig_0_quiver_consensus_41105_43258 | -
(S)-3-hydroxyacyl-CoA:NAD+ oxidoreductase | H+ + NADH + 3-Oxoadipyl-CoA → NAD + (3S)-3-Hydroxyadipyl-CoA | cytosol | 1.1.1.35 | gnl_DSMZ_unitig_0_quiver_consensus_41105_43258 | -
(3S)-3-hydroxyacyl-CoA hydro-lyase | H2O + 5-Carboxy-2-pentenoyl-CoA ⇌ H+ + (3S)-3-Hydroxyadipyl-CoA | cytosol | 4.2.1.17 | gnl_DSMZ_unitig_0_quiver_consensus_41105_43258 | -
(3S)-3-Hydroxyacyl-CoA:NAD+ oxidoreductase | NAD + (S)-3-Hydroxyacyl-CoA ⇌ H+ + NADH + 3-Oxoacyl-CoA | cytosol | 1.1.1.35 | gnl_DSMZ_unitig_0_quiver_consensus_41105_43258 | -
(3S)-3-Hydroxyacyl-CoA hydro-lyase | (S)-3-Hydroxyacyl-CoA ⇌ H2O + trans-2-Enoyl-CoA | cytosol | 4.2.1.17 | gnl_DSMZ_unitig_0_quiver_consensus_41105_43258 | -
(3R)-3-Hydroxyacyl-CoA hydro-lyase | (R)-3-Hydroxyacyl-CoA ⇌ H2O + cis-2,3-Dehydroacyl-CoA | cytosol | 4.2.1.17 | gnl_DSMZ_unitig_0_quiver_consensus_41105_43258 | -
(S)-3-Hydroxytetradecanoyl-CoA:NAD+ oxidoreductase | H+ + NADH + 3-Oxotetradecanoyl-CoA → NAD + (S)-3-Hydroxytetradecanoyl-CoA | cytosol | 1.1.1.35 | gnl_DSMZ_unitig_0_quiver_consensus_41105_43258 | -
(S)-3-Hydroxytetradecanoyl-CoA hydro-lyase | (S)-3-Hydroxytetradecanoyl-CoA ⇌ H2O + (2E)-Tetradecenoyl-CoA | cytosol | 4.2.1.17 | gnl_DSMZ_unitig_0_quiver_consensus_41105_43258 | -
rxn07679 | 3-Hydroxy-OPC8-CoA ⇌ H2O + trans-2-Enoyl-OPC8-CoA | cytosol | 4.2.1.17 | gnl_DSMZ_unitig_0_quiver_consensus_41105_43258 | -
rxn07680 | NAD + 3-Hydroxy-OPC8-CoA ⇌ H+ + NADH + 3-Oxo-OPC8-CoA | cytosol | 1.1.1.35 | gnl_DSMZ_unitig_0_quiver_consensus_41105_43258 | -
rxn07683 | 3-Hydroxy-OPC6-CoA ⇌ H2O + trans-2-Enoyl-OPC6-CoA | cytosol | 4.2.1.17 | gnl_DSMZ_unitig_0_quiver_consensus_41105_43258 | -
rxn07684 | NAD + 3-Hydroxy-OPC6-CoA ⇌ H+ + NADH + 3-Oxo-OPC6-CoA | cytosol | 1.1.1.35 | gnl_DSMZ_unitig_0_quiver_consensus_41105_43258 | -
rxn07687 | 3-Hydroxy-OPC4-CoA ⇌ H2O + trans-2-Enoyl-OPC4-CoA | cytosol | 4.2.1.17 | gnl_DSMZ_unitig_0_quiver_consensus_41105_43258 | -
rxn07688 | NAD + 3-Hydroxy-OPC4-CoA ⇌ H+ + NADH + 3-Oxo-OPC4-CoA | cytosol | 1.1.1.35 | gnl_DSMZ_unitig_0_quiver_consensus_41105_43258 | -
3-hydroxy-5-methylhex-4-enoyl-CoA hydro-lyase | H2O + (2E)-5-Methylhexa-2,4-dienoyl-CoA ⇌ 3-Hydroxy-5-methylhex-4-enoyl-CoA | cytosol | 4.2.1.17 | gnl_DSMZ_unitig_0_quiver_consensus_41105_43258 | -
3-hydroxy-5-methylhex-4-enoyl-CoA:NAD+ oxidoreductase | NAD + 3-Hydroxy-5-methylhex-4-enoyl-CoA ⇌ H+ + NADH + 5-Methyl-3-oxo-4-hexenoyl-CoA | cytosol | 1.1.1.35 | gnl_DSMZ_unitig_0_quiver_consensus_41105_43258 | -
3-hydroxyacyl-CoA dehydratase (3-hydroxyoctadecanoyl-CoA) | (S)-3-Hydroxyoctadecanoyl-CoA ⇌ H2O + (2E)-Octadecenoyl-CoA | cytosol | 4.2.1.17 | gnl_DSMZ_unitig_0_quiver_consensus_41105_43258 | -
3-hydroxyacyl-CoA dehydrogenase (3-oxooctadecanoyl-CoA) | NAD + (S)-3-Hydroxyoctadecanoyl-CoA → H+ + NADH + 3-Oxostearoyl-CoA | cytosol | 1.1.1.35 | gnl_DSMZ_unitig_0_quiver_consensus_41105_43258 | -
Enoyl-CoA hydratase | H2O + H+ + Methacrylyl-CoA ⇌ 3-Hydroxyisobutyryl-CoA | cytosol | 4.2.1.17 | gnl_DSMZ_unitig_0_quiver_consensus_41105_43258 | -
3-Hydroxy-2-methylpropanoate:NAD+ oxidoreductase | NAD + (2R)-3-hydroxy-2-methylpropanoate ⇌ H+ + NADH + (2S)-2-methyl-3-oxopropanoate | cytosol | 1.1.1.35 | gnl_DSMZ_unitig_0_quiver_consensus_41105_43258 | -

Genes: gnl_DSMZ_unitig_0_quiver_consensus_1456255_1457514, gnl_DSMZ_unitig_0_quiver_consensus_2229361_2230407, gnl_DSMZ_unitig_0_quiver_consensus_41105_43258, gnl_DSMZ_unitig_0_quiver_consensus_695741_694884